BiGGr 562_15191: Nitrogen metabolism
Organism: Escherichia coli (genome 562.15191)
14 reactions and 12 genes.
The model file names no subsystems; reactions are grouped by the subsystem or pathway that their identifiers have in BiGG, VMH, KEGG or MetaCyc, so a group may be only a fragment of its pathway.

reaction | equation | compartment | EC | gene rule | PMID
HCO3 equilibration reaction | CO2 + H2O ⇌ hydron + hydrogencarbonate | cytosol | - | GHDKKOLI_00123 or GHDKKOLI_00366 | -
Cyanate aminohydrolase | cyanate + 3 hydron + hydrogencarbonate → 2 CO2 + ammonium | cytosol | 4.2.1.104 | GHDKKOLI_00367 | -
Ureidoglycolate hydrolase | H2O + 2 hydron + (-)-ureidoglycolate → CO2 + glyoxylate + 2 ammonium | cytosol | 3.5.1.116, 3.5.3.19 | GHDKKOLI_00535 | -
Carbamate kinase | ATP(4-) + CO2 + ammonium ⇌ ADP(3-) + carbamoyl phosphate(2-) + 2 hydron | cytosol | 2.7.2.2 | GHDKKOLI_00550 | -
NADH:flavorubredoxin oxidoreductase | hydron + NADH(2-) + 2 nitric oxide → H2O + dinitrogen oxide + NAD(1-) | cytosol | 1.7.1.14 | GHDKKOLI_02928 and GHDKKOLI_02927 | -
Allantoate amidinohydrolase | allantoate + H2O + 2 hydron → CO2 + ammonium + (S)-2-ureidoglycine zwitterion | cytosol | - | GHDKKOLI_00545 | -
ureidoglycine aminohydrolase | H2O + (S)-2-ureidoglycine zwitterion → ammonium + (-)-ureidoglycolate | cytosol | - | GHDKKOLI_00544 | -
allantoinase | 1-(5-hydroxy-2-oxo-2,3-dihydroimidazol-4-yl)urea + H2O → allantoate + hydron | cytosol | 3.5.2.5 | GHDKKOLI_00541 | -
nitric oxide dioxygenase | NADPH(4-) + 2 nitric oxide + 2 dioxygen → hydron + NADP(3-) + 2 nitrate | cytosol | 1.14.12.17 | GHDKKOLI_02800 | -
nitric oxide dioxygenase | NADH(2-) + 2 nitric oxide + 2 dioxygen → hydron + NAD(1-) + 2 nitrate | cytosol | 1.14.12.17 | GHDKKOLI_02800 | -
4-(2-Aminoethyl)-1,2-benzenediol:oxygen oxidoreductase(deaminating)(flavin-containing) | dopaminium(1+) + H2O + dioxygen → 3,4-dihydroxyphenylacetaldehyde + hydrogen peroxide + ammonium | periplasm | 1.4.3.21, 1.4.3.4, 1.4.9.2 | GHDKKOLI_01646 | -
Tyramine:oxygen oxidoreductase(deaminating)(flavin-containing) (periplasm) | H2O + dioxygen + tyraminium → (4-hydroxyphenyl)acetaldehyde + hydrogen peroxide + ammonium | periplasm | 1.4.3.21, 1.4.3.22, 1.4.3.4 | GHDKKOLI_01646 | -
Phenethylamine oxidase | H2O + dioxygen + 2-phenylethanaminium → hydrogen peroxide + ammonium + phenylacetaldehyde | periplasm | 1.4.3.21, 1.4.3.22, 1.4.3.4 | GHDKKOLI_01646 | -
oxamate transcarbamoylase | oxalurate + phosphate → carbamoyl phosphate(2-) + oxamate | cytosol | 2.1.3.5 | - | -